One subsystem of iBsu1147R (tibbdc/ECMpy), a genome-scale metabolic model of Bacillus subtilis subsp. subtilis str. 168: 21 reactions and 21 genes.
The model file names no subsystems; reactions are grouped by the subsystem or pathway that their identifiers have in BiGG, VMH, KEGG or MetaCyc, so a group may be only a fragment of its pathway.

reaction | equation | compartment | EC | gene rule | PMID
CTP synthase (EC 6.3.4.2) | ATP + L-Glutamine + H2O + UTP -> ADP + CTP + L-Glutamate + 2 H+ + Orthophosphate | cytosol | 6.3.4.2 | pyrG | -
Amidophosphoribosyltransferase (EC 2.4.2.14) | L-Glutamine + H2O + 5-Phospho-alpha-D-ribose 1-diphosphate -> L-Glutamate + Pyrophosphate + 5-Phosphoribosylamine | cytosol | 2.4.2.14 | purF | -
Phosphoribosylamine--glycine ligase (EC 6.3.4.13) | ATP + Glycine + 5-Phosphoribosylamine -> ADP + 5'-Phosphoribosylglycinamide + H+ + Orthophosphate | cytosol | 6.3.4.13 | purD | -
Phosphoribosylglycinamide formyltransferase (EC 2.1.2.2) | 10-Formyltetrahydrofolate + 5'-Phosphoribosylglycinamide <-> 5'-Phosphoribosyl-N-formylglycinamide + H+ + Tetrahydrofolate | cytosol | 2.1.2.2 | purN | -
Phosphoribosylformylglycinamidine synthase, glutamine amidotransferase subunit (EC 6.3.5.3);Phosphoribosylformylglycinamidine synthase, synthetase subunit (EC 6.3.5.3)(BSU06480);Phosphoribosylformylglycinamidine synthase, PurS subunit (EC 6.3.5.3)(BSU06460) | ATP + 5'-Phosphoribosyl-N-formylglycinamide + L-Glutamine + H2O -> ADP + 2-(Formamido)-N1-(5'-phosphoribosyl)acetamidine + L-Glutamate + H+ + Orthophosphate | cytosol | 6.3.5.3 | purS and purQ and purL | -
Phosphoribosylformylglycinamidine cyclo-ligase (EC 6.3.3.1) | ATP + 2-(Formamido)-N1-(5'-phosphoribosyl)acetamidine -> ADP + Aminoimidazole ribotide + H+ + Orthophosphate | cytosol | 6.3.3.1 | purM | -
IMP cyclohydrolase (EC 3.5.4.10)|Phosphoribosylaminoimidazolecarboxamide formyltransferase (EC 2.1.2.3) | 10-Formyltetrahydrofolate + 1-(5'-Phosphoribosyl)-5-amino-4-imidazolecarboxamide <-> 1-(5'-Phosphoribosyl)-5-formamido-4-imidazolecarboxamide + Tetrahydrofolate | cytosol | 3.5.4.10, 2.1.2.3 | purH | -
IMP cyclohydrolase (EC 3.5.4.10)|Phosphoribosylaminoimidazolecarboxamide formyltransferase (EC 2.1.2.3) | H2O + IMP <-> 1-(5'-Phosphoribosyl)-5-formamido-4-imidazolecarboxamide | cytosol | 3.5.4.10, 2.1.2.3 | purH | -
Phosphoribosylglycinamide formyltransferase 2 (EC 2.1.2.-) | ATP + Formate + 5'-Phosphoribosylglycinamide -> ADP + 5'-Phosphoribosyl-N-formylglycinamide + H+ + Orthophosphate | cytosol | 2.1.2.- | purT | -
Dihydroorotate dehydrogenase, catalytic subunit (EC 1.3.3.1);Dihydroorotate dehydrogenase electron transfer subunit (EC 1.3.3.1)(BSU15530) | (S)-Dihydroorotate + Oxygen -> H2O2 + Orotate | cytosol | 1.3.3.1 | pyrK and pyrD | -
Orotate phosphoribosyltransferase (EC 2.4.2.10) | Orotate + 5-Phospho-alpha-D-ribose 1-diphosphate -> Orotidine 5'-phosphate + Pyrophosphate | cytosol | 2.4.2.10 | pyrE | -
Orotidine 5'-phosphate decarboxylase (EC 4.1.1.23) | H+ + Orotidine 5'-phosphate -> CO2 + UMP | cytosol | 4.1.1.23 | pyrF | -
Dihydroorotase (EC 3.5.2.3) | (S)-Dihydroorotate + H2O <-> N-Carbamoyl-L-aspartate + H+ | cytosol | 3.5.2.3 | pyrC | -
Adenylosuccinate lyase (EC 4.3.2.2) | 1-(5-Phosphoribosyl)-4-(N-succinocarboxamide)-5-aminoimidazole <-> 1-(5'-Phosphoribosyl)-5-amino-4-imidazolecarboxamide + Fumarate | cytosol | 4.3.2.2 | purB | -
Adenylosuccinate lyase (EC 4.3.2.2) | N6-(1,2-Dicarboxyethyl)-AMP <-> AMP + Fumarate | cytosol | 4.3.2.2 | purB | -
Inosine-5'-monophosphate dehydrogenase;IMP dehydrogenase(BSU09230) | H2O + IMP + NAD+ <-> H+ + NADH + Xanthosine 5'-phosphate | cytosol | 1.1.1.205 | guaB | -
GMP synthase | ATP + NH3 + Xanthosine 5'-phosphate -> AMP + GMP + H+ + Pyrophosphate | cytosol | 6.3.5.2 | - | -
GMP reductase (EC 1.7.1.7) | GMP + 2 H+ + NADPH -> IMP + NADP+ + NH3 | cytosol | 1.7.1.7 | guaC | -
Adenylosuccinate synthetase (EC 6.3.4.4) | L-Aspartate + GTP + IMP -> N6-(1,2-Dicarboxyethyl)-AMP + GDP + 2 H+ + Orthophosphate | cytosol | 6.3.4.4 | purA | -
Guanylate kinase (EC 2.7.4.8) | dATP + GMP <-> dADP + GDP | cytosol | 2.7.4.8 | gmk | -
GMP synthase [glutamine-hydrolyzing] (EC 6.3.5.2) | ATP + L-Glutamine + H2O + Xanthosine 5'-phosphate -> AMP + L-Glutamate + GMP + H+ + Pyrophosphate | cytosol | 6.3.5.2 | guaA | -

Genes: pyrG, pyrF, purF, purB, purH, guaB, guaC, purA, guaA, pyrK, pyrD, pyrE, pyrC, purD, purM, purN, purS, purQ, purL, purT, gmk

Subsystem: Purine and Pyrimidine Biosynthesis